Drug metabolism - cytochrome P450 in Bartonella bacilliformis
Subsystem of 774.13 (emmamglass/PATHGENN), a genome-scale metabolic model of Bartonella bacilliformis. It holds 4 reactions and 2 genes.
The model file names no subsystems; reactions are grouped by the subsystem or pathway that their identifiers have in BiGG, VMH, KEGG or MetaCyc, so a group may be only a fragment of its pathway.
The model names genes by KEGG entries, such as bbk:BARBAKC583_1050. These are probably homologs, not this organism's own genes.

reaction | equation | compartment | EC | gene rule | PMID
rxn11808_c: 4-Glutathionyl Cyclophosphamide Hydrolase | Aldophosphamide + GSH <=> 4-Glutathionyl cyclophosphamide + H2O | cytosol | 2.5.1.18 | bbk:BARBAKC583_1050 | -
rxn11834_c: 2-phenyl-1,3-propanediol monocarbamate:NAD+ oxidoreductase | 2-Phenyl-1,3-propanediol monocarbamate + NAD <=> 3-Carbamoyl-2-phenylpropionaldehyde + NADH + H+ | cytosol | 1.1.1.1 | bqu:BQ05280 | -
rxn11838_c: 4-hydroxy-5-phenyltetrahydro-1,3-oxazin-2-one:NAD+ oxidoreductase | 4-Hydroxy-5-phenyltetrahydro-1,3-oxazin-2-one + NAD => 5-Phenyl-1,3-oxazinane-2,4-dione + NADH + H+ | cytosol | 1.1.1.1 | bqu:BQ05280 | -
rxn11809_c: alcophosphamide:NAD+ oxidoreductase | NADH + H+ + Aldophosphamide <=> Alcophosphamide + NAD | cytosol | 1.1.1.1 | bqu:BQ05280 | -